C_symbiosum (DriesClose/Validation-PaRMMoSaHN): Entner-Doudoroff pathway II (non-phosphorylative)
Organism: an organism or community that the file does not name
15 reactions and 5 genes.

1. D-gluconate hydro-lyase (2-dehydro-3-deoxy-D-gluconate-forming) (rxn01121_c0), EC 4.2.1.140, 4.2.1.39
   GLCN => H2O + 2-keto-3-deoxygluconate  (cytosol)
   Genes: NOEMGP_08400 or NOEMGP_12845

2. 3-Phospho-D-erythronate hydro-lyase (rxn02936_c0), EC 4.2.1.11
   3-Phospho-D-erythronate <=> H2O + Phosphoenol-4-deoxy-3-tetrulosonate  (cytosol)
   Genes: NOEMGP_00515

3. ATP:(R)-glycerate 2-phosphotransferase (rxn08647_c0), EC 2.7.1.31
   ATP + Glycerate => H+ + ADP + 2-Phospho-D-glycerate  (cytosol)
   Genes: NOEMGP_14315

4. 2-phospho-D-glycerate hydro-lyase (phosphoenolpyruvate-forming) (rxn00459_c0), EC 4.2.1.11
   2-Phospho-D-glycerate <=> H2O + Phosphoenolpyruvate  (cytosol)
   Genes: NOEMGP_00515

5. ATP:pyruvate 2-O-phosphotransferase (rxn00148_c0), EC 2.7.1.40
   H+ + ADP + Phosphoenolpyruvate => Pyruvate + ATP  (cytosol)
   Genes: NOEMGP_21165

6. pyruvate ferredoxin oxidoreductase (rxn05938_c0), EC 1.2.7.1, 1.2.7.2
   H+ + CO2 + Acetyl-CoA + 2 Reducedferredoxin <=> Pyruvate + CoA + 2 Oxidizedferredoxin  (cytosol)

7. PDH2 (rxn10951_c0), EC 1.2.7.1, 1.2.7.2
   2 H+ + Pyruvate + FMN + CoA => CO2 + Acetyl-CoA + FMNH2  (cytosol)

8. 2-oxobutanoate:ferredoxin 2-oxidoreductase (CoA-propionylating) (rxn05940_c0), EC 1.2.7.1, 1.2.7.2
   CoA + 2-Oxobutyrate + 2 Oxidizedferredoxin => H+ + CO2 + Propionyl-CoA + 2 Reducedferredoxin  (cytosol)

9. GTP:pyruvate 2-O-phosphotransferase (rxn00304_c0), EC 2.7.1.40
   H+ + Phosphoenolpyruvate + GDP => Pyruvate + GTP  (cytosol)
   Genes: NOEMGP_21165

10. CTP:pyruvate 2-O-phosphotransferase (rxn00411_c0), EC 2.7.1.40
   H+ + Phosphoenolpyruvate + CDP => Pyruvate + CTP  (cytosol)
   Genes: NOEMGP_21165

11. UTP:pyruvate 2-O-phosphotransferase (rxn00460_c0), EC 2.7.1.40
   H+ + UDP + Phosphoenolpyruvate => Pyruvate + UTP  (cytosol)
   Genes: NOEMGP_21165

12. ITP:pyruvate 2-O-phosphotransferase (rxn00517_c0), EC 2.7.1.40
   H+ + Phosphoenolpyruvate + IDP => Pyruvate + ITP  (cytosol)
   Genes: NOEMGP_21165

13. dATP:pyruvate 2-O-phosphotransferase (rxn00840_c0), EC 2.7.1.40
   H+ + Phosphoenolpyruvate + dADP => Pyruvate + dATP  (cytosol)
   Genes: NOEMGP_21165

14. dGTP:pyruvate 2-O-phosphotransferase (rxn01354_c0), EC 2.7.1.40
   H+ + Phosphoenolpyruvate + dGDP => Pyruvate + dGTP  (cytosol)
   Genes: NOEMGP_21165

15. NTP:pyruvate O2-phosphotransferase (rxn01667_c0), EC 2.7.1.40
   H+ + Phosphoenolpyruvate + NDP => Pyruvate + NTP  (cytosol)
   Genes: NOEMGP_21165